Lipopolysaccharide biosynthesis in Pseudomonas putida HB3267
Subsystem of AGORA2 Pseudomonas putida HB3267, a genome-scale metabolic model of Pseudomonas putida HB3267, version 2.01. It holds 30 reactions and 17 genes.
Reactions are grouped by the subsystem they have in other AGORA2 strains.

1. 3-deoxy-D-manno-octulosonic-acid 8-phosphate synthease, reversible (KDOPSr), EC 2.5.1.55
   D-Arabinose 5-phosphate + H2O + Phosphoenolpyruvate <-> 3-Deoxy-D-manno-octulosonate 8-phosphate + phosphate  (cytoplasm)
   Genes: B479_RS06170
   MetaNetX MNXR3176

2. 3-deoxy-manno-octulosonate-8-phosphatase (KDOPP), EC 3.1.3.45
   H2O + 3-Deoxy-D-manno-octulosonate 8-phosphate -> 3-Deoxy-D-manno-2-octulosonate + phosphate  (cytoplasm)
   Genes: B479_RS05160
   MetaNetX MNXR3175

3. 3-deoxy-manno-octulosonate cytidylyltransferase (KDOCT2), EC 2.7.7.38
   CTP + 3-Deoxy-D-manno-2-octulosonate -> CMP-3-deoxy-D-manno-octulosonate + Diphosphate  (cytoplasm)
   Genes: B479_RS07525
   MetaNetX MNXR69298

4. 3-deoxy-D-manno-octulosonic acid transferase (CDOSKT), EC 2.4.99.13
   CMP-3-deoxy-D-manno-octulosonate + KDO-lipid IV(A) <-> CMP + H+ + KDO(2)-lipid IV(A)  (cytoplasm)
   MetaNetX MNXR3620

5. Endotoxin Synthesis (lauroyl transferase) (EDTXS1), EC 2.3.1.-
   Dodecanoyl-ACP (n-C12:0ACP) + KDO(2)-lipid IV(A) -> acyl carrier protein + KDO(2)-lipid IV(A) with laurate  (cytoplasm)
   Genes: B479_RS00620 or B479_RS06750
   MetaNetX MNXR37169

6. Endotoxin Synthesis (myristoyl transferase) (EDTXS2), EC 2.3.1.-
   KDO(2)-lipid IV(A) with laurate + Myristoyl-ACP (n-C14:0ACP) -> acyl carrier protein + KDO(2)-lipid (A)  (cytoplasm)
   MetaNetX MNXR26675

7. heptosyltransferase I (LPS core synthesis) (HEPT1), EC 2.4.1.-
   ADP-L-glycero-D-manno-heptose + KDO(2)-lipid (A) -> ADP + H+ + heptosyl-kdo2-lipidA  (cytoplasm)
   Genes: B479_RS02190
   MetaNetX MNXR2941

8. heptosyltransferase II (LPS core synthesis) (HEPT2), EC 2.4.1.-
   ADP-L-glycero-D-manno-heptose + heptosyl-kdo2-lipidA -> ADP + H+ + heptosyl-heptosyl-kdo2-lipidA  (cytoplasm)
   Genes: B479_RS02185
   MetaNetX MNXR2942

9. LPS heptose kinase I (LPS core synthesis) (HEPK1), EC 2.7.1.166
   ATP + heptosyl-heptosyl-kdo2-lipidA -> ADP + H+ + phospho-heptosyl-heptosyl-kdo2-lipidA  (cytoplasm)
   Genes: B479_RS02200
   MetaNetX MNXR69227

10. heptosyltransferase III (LPS core synthesis) (HEPT3), EC 2.4.1.-
   ADP-L-glycero-D-manno-heptose + phospho-heptosyl-heptosyl-kdo2-lipidA -> ADP + H+ + heptosyl-phospho-heptosyl-heptosyl-kdo2-lipidA  (cytoplasm)
   MetaNetX MNXR83108

11. LPS heptose kinase II (LPS core synthesis) (HEPK2), EC 2.7.1.167
   ATP + heptosyl-phospho-heptosyl-heptosyl-kdo2-lipidA -> ADP + H+ + phospho-heptosyl-phospho-heptosyl-heptosyl-kdo2-lipidA  (cytoplasm)
   MetaNetX MNXR69228

12. 3-deoxy-D-manno-octulosonic acid transferase III (LPS core biosynthesis) (MOAT3C), EC 2.4.99.12
   CMP-3-deoxy-D-manno-octulosonate + phospho-heptosyl-phospho-heptosyl-heptosyl-kdo2-lipidA -> CMP + H+ + kdo-phospho-heptosyl-phospho-heptosyl-heptosyl-kdo2-lipidA  (cytoplasm)
   MetaNetX MNXR69478

13. rhamnosyltransferase I (LPS core biosynthesis) (RHAT1), EC 2.4.1.-
   dTDP-L-rhamnose + kdo-phospho-heptosyl-phospho-heptosyl-heptosyl-kdo2-lipidA -> dTDP + H+ + inner core oligosaccharide lipid A (E coli)  (cytoplasm)
   MetaNetX MNXR94267

14. glucosyltransferase I (LPS core synthesis) (GLCTR1), EC 2.4.1.-
   inner core oligosaccharide lipid A (E coli) + UDPglucose -> glucosyl-inner core oligosaccharide lipid A + H+ + UDP  (cytoplasm)
   Genes: B479_RS02195
   MetaNetX MNXR94192

15. galactosyltransferase I (LPS core synthesis) (GALT1), EC 2.4.1.-
   glucosyl-inner core oligosaccharide lipid A + UDPglucose -> galactosyl-glucosyl-inner core oligosaccharide lipid A + H+ + UDP  (cytoplasm)
   MetaNetX MNXR69104

16. glucosyltransferase II (LPS core synthesis) (GLCTR2), EC 2.4.1.-
   galactosyl-glucosyl-inner core oligosaccharide lipid A + UDPglucose -> glucosyl-galactosyl-glucosyl-inner core oligosaccharide lipid A + H+ + UDP  (cytoplasm)
   MetaNetX MNXR69158

17. glucosyltransferase III (LPS core synthesis) (GLCTR3), EC 2.4.1.-
   glucosyl-galactosyl-glucosyl-inner core oligosaccharide lipid A + UDPglucose -> glucosyl-glucosyl-galactosyl-glucosyl-inner core oligosaccharide lipid A + H+ + UDP  (cytoplasm)
   MetaNetX MNXR69159

18. heptosyltransferase IV (LPS core synthesis) (HEPT4), EC 2.4.1.56
   ADP-L-glycero-D-manno-heptose + glucosyl-glucosyl-galactosyl-glucosyl-inner core oligosaccharide lipid A -> ADP + core oligosaccharide lipid A + H+  (cytoplasm)
   MetaNetX MNXR83109

19. 3-deoxy-D-manno-octulosonic acid transferase (MOAT), EC 2.4.99.12
   CMP-3-deoxy-D-manno-octulosonate + 2,3,23-Tetrakis(beta-hydroxymyristoyl)-D-glucosaminyl-1,6-beta-D-glucosamine 1,4-bisphosphate -> CMP + H+ + KDO-lipid IV(A)  (cytoplasm)
   MetaNetX MNXR3619

20. sedoheptulose 7-phosphate isomerase (reversible) (S7PIr), EC 5.3.1.-
   Sedoheptulose 7-phosphate <-> D-Glycero-D-manno-heptose 7-phosphate  (cytoplasm)
   MetaNetX MNXR19002

21. D-glycero-D-manno-heptose 7-phosphate kinase (GMHEPK), EC 2.7.1.167, 2.7.7.70
   ATP + D-Glycero-D-manno-heptose 7-phosphate -> ADP + D-Glycero-D-manno-heptose 1,7-bisphosphate + H+  (cytoplasm)
   MetaNetX MNXR58824

22. D-glycero-D-manno-heptose 1,7-bisphosphate phosphatase (GMHEPPA), EC 3.1.3.82, 3.1.3.83
   D-Glycero-D-manno-heptose 1,7-bisphosphate + H2O -> D-Glycero-D-manno-heptose 1-phosphate + phosphate  (cytoplasm)
   Genes: B479_RS00600
   MetaNetX MNXR2786

23. D-glycero-D-manno-hepose 1-phosphate adenyltransferase (GMHEPAT), EC 2.7.1.167, 2.7.7.70
   ATP + D-Glycero-D-manno-heptose 1-phosphate + H+ -> ADP-D-glycero-D-manno-heptose + Diphosphate  (cytoplasm)
   MetaNetX MNXR74523

24. ADP-D-glycero-D-manno-heptose epimerase (AGMHE), EC 5.1.3.20
   ADP-D-glycero-D-manno-heptose -> ADP-L-glycero-D-manno-heptose  (cytoplasm)
   MetaNetX MNXR74422

25. dTDP-4-dehydrorhamnose reductase, reversible (TDPDRRr), EC 1.1.1.133
   dTDP-4-dehydro-6-deoxy-L-mannose(2-) + H+ + NADPH <-> dTDP-L-rhamnose + NADP+  (cytoplasm)
   Genes: B479_RS03025 or B479_RS07075
   MetaNetX MNXR69950

26. UDP-3-O-acetylglucosamine deacetylase (UHGADA), EC 3.5.1.108
   H2O + UDP-3-O-(3-hydroxytetradecanoyl)-N-acetylglucosamine -> Acetate + UDP-3-O-(3-hydroxytetradecanoyl)-D-glucosamine  (cytoplasm)
   Genes: B479_RS22020
   MetaNetX MNXR56025

27. UDP-3-O-(3-hydroxymyristoyl)glucosamine acyltransferase (U23GAAT), EC 2.3.1.191
   (R)-3-Hydroxytetradecanoyl-[acyl-carrier protein] + UDP-3-O-(3-hydroxytetradecanoyl)-D-glucosamine -> acyl carrier protein + H+ + UDP-2,3-bis(3-hydroxytetradecanoyl)glucosamine  (cytoplasm)
   Genes: B479_RS06125
   MetaNetX MNXR38093

28. Lipid A disaccaride synthase (LPADSS), EC 2.4.1.182
   2,3-Bis(3-hydroxytetradecanoyl)-beta-D-glucosaminyl 1-phosphate + UDP-2,3-bis(3-hydroxytetradecanoyl)glucosamine -> H+ + Lipid A Disaccharide + UDP  (cytoplasm)
   Genes: B479_RS06140
   MetaNetX MNXR55674

29. Tetraacyldisaccharide 4kinase (TDSK), EC 2.7.1.130
   ATP + Lipid A Disaccharide -> ADP + H+ + 2,3,23-Tetrakis(beta-hydroxymyristoyl)-D-glucosaminyl-1,6-beta-D-glucosamine 1,4-bisphosphate  (cytoplasm)
   Genes: B479_RS07515
   MetaNetX MNXR5010

30. UDP-sugar hydrolase (USHD), EC 3.6.1.45
   H2O + UDP-2,3-bis(3-hydroxytetradecanoyl)glucosamine -> 2 H+ + 2,3-Bis(3-hydroxytetradecanoyl)-beta-D-glucosaminyl 1-phosphate + UMP  (cytoplasm)
   Genes: B479_RS15060
   MetaNetX MNXR5314

Genes: B479_RS00620, B479_RS06750, B479_RS02195, B479_RS00600, B479_RS02200, B479_RS02190, B479_RS02185, B479_RS07525, B479_RS05160, B479_RS06170, B479_RS06140, B479_RS03025, B479_RS07075, B479_RS07515, B479_RS06125, B479_RS22020, B479_RS15060